1121364.3 (emmamglass/ProbioticsAndWomensHealth): Biotin metabolism
Organism: Corynebacterium massiliense DSM 45435
6 reactions and 8 genes.
The model file names no subsystems; reactions are grouped by the subsystem or pathway that their identifiers have in BiGG, VMH, KEGG or MetaCyc, so a group may be only a fragment of its pathway.
The model names genes by KEGG entries, such as halj:G9465_13615. These are probably homologs, not this organism's own genes.

- BIOT + ATP => Biotinyl-5-AMP + PPi in the cytosol. Biotin:CoA ligase (AMP-forming) (EC 6.2.1.11, 6.3.4.10, 6.3.4.11), encoded by halj:G9465_13615 or cstr:CBE89_10700 or dga:DEGR_01000.
- Apo-[carboxylase] + Biotinyl-5-AMP <=> AMP + 2 H+ + Holo-[carboxylase] in the cytosol. Biotinyl-5'-AMP:apo-[carboxylase] ligase (AMP-forming) (EC 6.3.4.10, 6.3.4.11, 6.3.4.15), encoded by halj:G9465_13615 or cstr:CBE89_10700 or dga:DEGR_01000.
- Pimelate + ATP + CoA => Pimeloyl-CoA + PPi + AMP + H+ in the cytosol. 6-Carboxyhyxanoate:CoA ligase (AMP-forming) (EC 6.2.1.14), encoded by cii:CIMIT_09415.
- Pimeloyl-CoA + L-Alanine + H+ <=> 8-Amino-7-oxononanoate + CoA + CO2 in the cytosol. 6-Carboxyhexanoyl-Coa:L-Alanine C-Carboxyhexanoyltransferase (Decarboxylating) (EC 2.3.1.47), encoded by cii:CIMIT_09410.
- S-Adenosyl-L-methionine + 8-Amino-7-oxononanoate <=> S-Adenosyl-4-methylthio-2-oxobutanoate + 7-8-Diaminononanoate in the cytosol. 7,8-diaminonanoate transaminase (EC 2.6.1.62), encoded by cii:CIMIT_09420.
- 7-8-Diaminononanoate + ATP + CO2 => Dethiobiotin + ADP + Phosphate + 3 H+ in the cytosol. 7,8-Diaminononanoate:carbon-dioxide cyclo-ligase (EC 6.3.3.3), encoded by sgl:SG1466 or cmin:NCTC10288_02493.